Non-homologous end-joining - Mycobacterium tuberculosis variant bovis AF2122/97
KEGG pathway mbo03450
Organism: Mycobacterium tuberculosis variant bovis AF2122/97 (Prokaryotes > Bacteria > Actinomycetota > Mycobacterium)
Projected from a reference pathway through KEGG orthologs, so not all of it need apply to this organism.
Class: Genetic Information Processing > Replication and repair

## Genes
* mku (BQ2027_MB0962C): dna end-binding protein, mku [K10979]
* ligd (BQ2027_MB0963): atp dependent dna ligase ligd (atp dependent polydeoxyribonucleotide synthase) (thermostable dna ligase) (atp dependent polynucleotide ligase) (sealase) (dna repair enzyme) (dna joinase) [K01971; EC 6.5.1.1]
